Automatically generated from KEGG database (eljungqvist/eciGEL): Exchange and demand reactions
Organism: an organism or community that the file does not name
54 reactions.

Boundary reactions, cytosol, leaves the system: Acetate; L-Alanine; L-Arginine; L-Asparagine; L-Aspartate; Biomass; CO2; Citrate; L-Cysteine; Fumarate; L-Glutamate; L-Glutamine; Glycine; L-Histidine; L-Isoleucine; (S)-Lactate; L-Leucine; L-Lysine; L-Methionine; L-Phenylalanine; L-Proline; Pyruvate; L-Serine; Succinate; L-Threonine; L-Tryptophan; L-Tyrosine; L-Valine.
Boundary reactions, cytosol, both ways: Ammonia; H+; H2O; Sulfate.
Boundary reactions, extracellular, enters the system: Biotin_e; Fe_e; Folate_e; Glucose_e; Molybdate_e; Nicotinicacid_e; Pyridoxine_e; Thiamine_e; VitB12_e; p-aminobenzoate_e.
Boundary reactions, extracellular, closed by default: Sucrose; Glycerol; Butyrate; Palmitate; L-Arabinose; CELB; Galactose_e; Mannose_e; Xylose_e.
Boundary reactions, extracellular, both ways: Orthophosphate_e.
Boundary reactions, cytosol, enters the system: Oxygen; prot_pool.